One subsystem of Path2Models BMID000000142315, a genome-scale metabolic model of Geobacter sulfurreducens (strain DL-1 / KN400): 1 reaction and 3 genes.
The model assigns no subsystems; reactions are grouped by the KEGG pathway of their KEGG reaction, so a group may be only a fragment of its pathway. Arrows are two-way because the pipeline did not curate directions.

reaction | equation | compartment | EC | gene rule | PMID
sedoheptulose-7-phosphate:D-glyceraldehyde-3-phosphate glycolaldehydetransferase | sedoheptulose 7-phosphate(2-) + 1-deoxy-1-imino-D-erythrose 4-phosphate ⇌ 3-amino-3-deoxy-D-fructose 6-phosphate + D-ribose 5-phosphate | intracellular | 2.2.1.-, 2.2.1.1 | KN400_2861 or KN400_2862 or KN400_3367 | -

Genes: KN400_2861, KN400_2862, KN400_3367

Subsystem: Biosynthesis of ansamycins